model (SysBioInra/RBApy): Peptidoglycan biosynthesis
Organism: Arabidopsis thaliana
6 reactions and 5 genes.

1. glycosyl transferase family 28 protein, EC 2.4.1.227
   Undecaprenyl-diphospho-N-acetylmuramoyl-L-alanyl-D-glutamyl-L-lysyl-D-alanyl-D-alanine + UDP-N-acetyl-D-glucosamine → Undecaprenyl-diphospho-N-acetylmuramoyl-(N-acetylglucosamine)-L-alanyl-D-glutamyl-L-lysyl-D-alanyl-D-alanine + UDP  (cytosol)
   Genes: AT1G73740

2. glutamine synthetase, putative, EC 6.3.1.2
   ATP_c + Undecaprenyl-diphospho-N-acetylmuramoyl-(N-acetylglucosamine)-L-alanyl-D-glutamyl-L-lysyl-D-alanyl-D-alanine + NH3_c → ADP_c + Orthophosphate_c + Undecaprenyl-diphospho-N-acetylmuramoyl-(N-acetylglucosamine)-L-alanyl-D-glutaminyl-L-lysyl-D-alanyl-D-alanine  (cytosol)
   Genes: GLN1;5 or GLN1.3 or GS2 or GSR 1

3. glycosyl transferase family 28 protein, EC 2.4.1.227
   Undecaprenyl-diphospho-N-acetylmuramoyl-L-alanyl-D-glutamyl-meso-2,6-diaminopimeloyl-D-alanyl-D-alanine + UDP-N-acetyl-D-glucosamine → Undecaprenyl-diphospho-N-acetylmuramoyl-(N-acetylglucosamine)-L-alanyl-D-glutamyl-meso-2,6-diaminopimeloyl-D-alanyl-D-alanine + UDP  (cytosol)
   Genes: AT1G73740

4. glutamine synthetase, putative, EC 6.3.1.2
   ATP_c + Undecaprenyl-diphospho-N-acetylmuramoyl-(N-acetylglucosamine)-L-alanyl-D-glutamyl-meso-2,6-diaminopimeloyl-D-alanyl-D-alanine + NH3_c → ADP_c + Orthophosphate_c + Undecaprenyl-diphospho-N-acetylmuramoyl-(N-acetylglucosamine)-L-alanyl-D-glutaminyl-meso-2,6-diaminopimeloyl-D-alanyl-D-alanine  (cytosol)
   Genes: GLN1;5 or GLN1.3 or GS2 or GSR 1

5. glycosyl transferase family 28 protein, EC 2.4.1.227
   MurAc(oyl-L-Ala-D-gamma-Glu-L-Lys-D-Ala-D-Ala)-diphospho-undecaprenol + UDP-N-acetyl-D-glucosamine ⇌ Undecaprenyl-diphospho-N-acetylmuramoyl-(N-acetylglucosamine)-L-alanyl-gamma-D-glutamyl-L-lysyl-D-alanyl-D-alanine + UDP  (cytosol)
   Genes: AT1G73740

6. glutamine synthetase, putative, EC 6.3.1.2
   ATP_c + Undecaprenyl-diphospho-N-acetylmuramoyl-(N-acetylglucosamine)-L-alanyl-gamma-D-glutamyl-L-lysyl-D-alanyl-D-alanine + NH3_c → ADP_c + Orthophosphate_c + Undecaprenyl-diphospho-N-acetylmuramoyl-(N-acetylglucosamine)-L-alanyl-D-isoglutaminyl-L-lysyl-D-alanyl-D-alanine  (cytosol)
   Genes: GLN1;5 or GLN1.3 or GS2 or GSR 1